Valine, leucine and isoleucine biosynthesis in Renibacterium salmoninarum ATCC 33209
Subsystem of KBase model GCF_000018885.1, a genome-scale metabolic model of Renibacterium salmoninarum ATCC 33209. It holds 8 reactions and 5 genes.
The model file names no subsystems; reactions are grouped by the subsystem or pathway that their identifiers have in BiGG, VMH, KEGG or MetaCyc, so a group may be only a fragment of its pathway.

reaction | equation | compartment | EC | gene rule | PMID
rxn00902_c0: acetyl-CoA:3-methyl-2-oxobutanoate C-acetyltransferase (thioester-hydrolysing, carboxymethyl-forming) | H2O + Acetyl-CoA + 3-Methyl-2-oxobutanoate => CoA + H+ + 2-Isopropylmalate | cytosol | 2.3.3.13, 4.1.3.12 | RSAL33209_RS06935 | -
rxn02789_c0: 2-Isopropylmalate hydro-lyase | 2-Isopropylmalate <=> H2O + 2-Isopropylmaleate | cytosol | 4.2.1.33 | RSAL33209_RS07840 or RSAL33209_RS07840 | -
rxn02811_c0: 3-Isopropylmalate hydro-lyase | 3-Isopropylmalate <=> H2O + 2-Isopropylmaleate | cytosol | 4.2.1.33 | RSAL33209_RS07840 or RSAL33209_RS07840 | -
rxn03436_c0: (S)-2-Aceto-2-hydroxybutanoate:NADP+ oxidoreductase (isomerizing) | 2-Aceto-2-hydroxybutanoate <=> (R)-3-Hydroxy-3-methyl-2-oxopentanoate | cytosol | 1.1.1.86, 5.4.99.3 | RSAL33209_RS04505 | -
rxn03435_c0: (R)-2,3-Dihydroxy-3-methylpentanoate:NADP+ oxidoreductase (isomerizing) | NADP + 2,3-Dihydroxy-3-methylvalerate <=> NADPH + H+ + (R)-3-Hydroxy-3-methyl-2-oxopentanoate | cytosol | 1.1.1.86 | RSAL33209_RS04505 | -
rxn03062_c0: 3-Isopropylmalate:NAD+ oxidoreductase | NAD + 3-Isopropylmalate <=> NADH + H+ + 2-isopropyl-3-oxosuccinate | cytosol | 1.1.1.85 | RSAL33209_RS04550 | -
rxn03437_c0: (R)-2,3-Dihydroxy-3-methylpentanoate hydro-lyase | 2,3-Dihydroxy-3-methylvalerate => H2O + 3MOP | cytosol | 4.2.1.9 | RSAL33209_RS04490 | -
rxn03068_c0: (R)-2,3-Dihydroxy-3-methylbutanoate:NADP+ oxidoreductase (isomerizing) | NADP + 2,3-Dihydroxy-isovalerate <=> NADPH + H+ + 2-Oxo-3-hydroxyisovalerate | cytosol | 1.1.1.86 | RSAL33209_RS04505 | -

Genes: RSAL33209_RS06935, RSAL33209_RS04505, RSAL33209_RS07840, RSAL33209_RS04550, RSAL33209_RS04490